One subsystem of Stanieria-Cyanosphaera (paromita98/RECONSTRUCTION-OF-GENOME-SCALE-METABOLIC-MODEL), a genome-scale metabolic model of Stanieria cyanosphaera: 13 reactions and 10 genes.

1. Uroporphyrinogen-III carboxy-lyase, EC 4.1.1.37
   4 H+ + UroporphyrinogenIII -> 4 CO2 + CoproporphyrinogenIII  (cytosol)
   Genes: NC_019748_1_2074116_2073103
   KEGG R03197; MetaNetX MNXR105140

2. Coproporphyrinogen:oxygen oxidoreductase(decarboxylating), EC 1.3.3.3
   2 H+ + O2 + CoproporphyrinogenIII -> 2 H2O + 2 CO2 + ProtoporphyrinogenIX  (cytosol)
   Genes: NC_019748_1_4391454_4390468
   KEGG R03220; MetaNetX MNXR96880

3. Protoporphyrinogen-IX:oxygen oxidoreductase, EC 1.3.3.4
   3 O2 + 2 ProtoporphyrinogenIX -> 6 H2O + 2 Protoporphyrin  (cytosol)
   Genes: NC_019748_1_3733270_3732713

4. Magnesium-protoporphyrin IX chelatase, EC 6.6.1.1
   H2O + ATP + Protoporphyrin + Mg <-> Phosphate + 3 H+ + ADP + Mg-protoporphyrin IX  (cytosol)
   Genes: NC_019748_1_1336397_1335339 and NC_019748_1_3303412_3305427 and NC_019748_1_3939816_3943580
   KEGG R03877; MetaNetX MNXR101721

5. S-adenosyl-L-methionine:magnesium-protoporphyrin-IX O-methyltransferase, EC 2.1.1.11
   S-Adenosyl-L-methionine + Mg-protoporphyrin IX <-> S-Adenosyl-homocysteine + Mg-Protoporphyrin IX 13-monomethyl ester  (cytosol)
   Genes: NC_019748_1_1228685_1229356
   KEGG R04237; MetaNetX MNXR101728

6. magnesium-protoporphyrin-IX 13-monomethyl ester,NADPH:oxygen oxidoreductase (hydroxylating), EC 1.14.13.81
   H+ + O2 + NADPH + Mg-Protoporphyrin IX 13-monomethyl ester -> H2O + NADP + 13(1)-Hydroxy-Mg-protoporphyrin IX 13-monomethyl ester  (cytosol)
   Genes: NC_019748_1_4840541_4841572

7. magnesium-protoporphyrin-IX 13-monomethyl ester,NADPH:oxygen oxidoreductase (hydroxylating), EC 1.14.13.81
   H+ + O2 + NADPH + 13(1)-Hydroxy-Mg-protoporphyrin IX 13-monomethyl ester -> 2 H2O + NADP + 13(1)-Oxo-Mg-protoporphyrin IX 13-monomethyl ester  (cytosol)
   Genes: NC_019748_1_4840541_4841572

8. magnesium-protoporphyrin-IX 13-monomethyl ester,NADPH:oxygen oxidoreductase (hydroxylating), EC 1.14.13.81
   O2 + NADPH + 13(1)-Oxo-Mg-protoporphyrin IX 13-monomethyl ester -> 2 H2O + NADP + Divinylprotochlorophyllide  (cytosol)
   Genes: NC_019748_1_4840541_4841572

9. protoporphyrinogen oxidase (aerobic), EC 1.3.3.4
   1.5 O2 + ProtoporphyrinogenIX -> 3 H2O + Protoporphyrin  (cytosol)
   Genes: NC_019748_1_3733270_3732713

10. protoporphyrinogen oxidase (anaerobic), EC 1.3.3.4
   3 Fumarate + ProtoporphyrinogenIX -> 3 Succinate + Protoporphyrin  (cytosol)
   Genes: NC_019748_1_3733270_3732713

11. coproporphyrinogen oxidase, EC 1.3.3.3
   2 H+ + 2 O2 + CoproporphyrinogenIII -> 2 CO2 + 2 H2O2 + ProtoporphyrinogenIX  (cytosol)
   Genes: NC_019748_1_4391454_4390468

12. Uroporphyrinogen I carboxy-lyase, EC 4.1.1.37
   4 H+ + UroporphyrinogenI -> 4 CO2 + CoproporphyrinogenI  (cytosol)
   Genes: NC_019748_1_2074116_2073103
   KEGG R04972; MetaNetX MNXR105141

13. ATP-dependent ferredoxin:protochlorophyllide-a 7,8-oxidoreductase, EC 1.3.7.7
   2 H2O + 2 ATP + Protochlorophyllide + 2 Reducedferredoxin -> 2 Phosphate + 2 ADP + Chlorophyllide + 2 Oxidizedferredoxin  (cytosol)
   Genes: NC_019748_1_3548611_3547088 and NC_019748_1_4254567_4255967

Subsystem: 3,8-divinyl-chlorophyllide a biosynthesis III (aerobic, light independent)